SRR9222265.asm1 (Gibbons-Lab/2021_microbiome_course_data): Butanoate metabolism
Organism: an organism or community that the file does not name
18 reactions and 17 genes.
The model file names no subsystems; reactions are grouped by the subsystem or pathway that their identifiers have in BiGG, VMH, KEGG or MetaCyc, so a group may be only a fragment of its pathway.

- Butanol + NADP+ => Butanal + H+ + NADPH in the cytosol. Alcohol dehydrogenase (butanol) NADP depnedent (EC 1.1.1.-, 1.1.1.1, 1.1.1.188, 1.1.1.2, 1.1.1.21), encoded by k141_1_590.
- Butanal + H+ + NADH <=> 1-Butanol + NAD+ in the cytosol. Butanol synthase (EC 1.1.1.-), encoded by k141_103_171 or k141_1_590 or k141_79_77.
- Butanal + H+ + NADPH => 1-Butanol + NADP+ in the cytosol. Butanol synthase (NADPH) (EC 1.1.1.-, 1.1.1.1, 1.1.1.188, 1.1.1.2, 1.1.1.21), encoded by k141_1_590.
- (R)-3-Hydroxybutanoate + NAD+ <=> Acetoacetate + H+ + NADH in the cytosol. 3-HYDROXYBUTYRATE-DEHYDROGENASE-RXN (EC 1.1.1.30), encoded by k141_67_11.
- R R 2 3 Butanediol + NAD+ <=> R Acetoin + H+ + NADH in the cytosol. R R  butanediol dehydrogenase (EC 1.1.1.4), encoded by k141_108_76 or k141_274_231 or k141_98_78.
- R Acetoin + NAD+ => Diacetyl + H+ + NADH in the cytosol. Acetoin dehydrogenase (EC 1.1.1.303), encoded by k141_108_76 or k141_274_226.
- Diacetyl + NADH + H+ => R Acetoin + NAD+ in the cytosol. ACTD_1, encoded by k141_193_75.
- R Acetoin + NADP+ => Diacetyl + H+ + NADPH in the cytosol. Acetoin dehydrogenase, encoded by k141_108_76.
- Diacetyl + NADH + H+ => S-acetoin + NAD+ in the cytosol. SAOR, encoded by k141_193_75.
- Acetaldehyde + Acetyl-CoA + H+ + NADH <=> S-acetoin + CoA + NAD+ in the cytosol. AAAN, encoded by k141_1_597 and k141_241_128.
- ATP + Butyrate (n-C4:0) <=> ADP + Butanoyl phosphate in the cytosol. Butyrate kinase (EC 2.7.2.7), no gene assigned.
- Butanoyl-CoA + Phosphate <=> Butanoyl phosphate + CoA in the cytosol. Phosphate butyryltransferase (EC 2.3.1.19), encoded by k141_145_228.
- CO2 + H2O <=> H+ + Bicarbonate in the cytosol. HCO3 equilibration reaction (EC 4.2.1.1), encoded by k141_110_132 or k141_79_75 or k141_98_142 (can also be spontaneous).
- Hydroxymethylglutaryl CoA => Acetoacetate + Acetyl-CoA in the cytosol. HMGL_2, encoded by k141_1_210.
- Crotonoyl-CoA + H+ + NADPH => Butanoyl-CoA + NADP+ in the cytosol. T2ECR, encoded by k141_103_87.
- Butanoyl-CoA + H+ + NADPH => Butanal + CoA + NADP+ in the cytosol. BNOCA, encoded by k141_1_590.
- Butanoyl-CoA + H+ + NADH => Butanal + CoA + NAD+ in the cytosol. Butyryl-coA reductase (NADH) (EC 1.2.1.10, 1.2.1.57, 1.2.1.87), encoded by k141_1_590.
- 4 H+ + Vinylacetyl-CoA <=> Crotonyl-CoA in the cytosol. VACOAI_2, no gene assigned.

Genes: k141_1_597, k141_241_128, k141_108_76, k141_274_226, k141_193_75, k141_1_590, k141_67_11, k141_274_231, k141_98_78, k141_103_171, k141_79_77, k141_110_132, k141_79_75, k141_98_142, k141_1_210, k141_145_228, k141_103_87